One subsystem of Listeria_monocytogenes_SLCC_2378 (opencobra/cobratoolbox), a genome-scale metabolic model of Listeria monocytogenes: 15 reactions and 12 genes.

- Glyceraldehyde 3-phosphate + proton + pyruvate → carbon dioxide + 1-deoxy-D-xylulose 5-phosphate in the cytosol. 1-deoxy-D-xylulose 5-phosphate synthase (EC 2.2.1.7), encoded by 879088.6.peg.1386.
- 1-deoxy-D-xylulose 5-phosphate + proton + Nicotinamide adenine dinucleotide phosphate - reduced ⇌ 2-C-methyl-D-erythritol 4-phosphate + Nicotinamide adenine dinucleotide phosphate in the cytosol. 1-deoxy-D-xylulose reductoisomerase, reversible, encoded by 879088.6.peg.1337.
- 2-C-methyl-D-erythritol 4-phosphate + CTP + proton → 4-(cytidine 5-diphospho)-2-C-methyl-D-erythritol + Diphosphate in the cytosol. 2-C-methyl-D-erythritol 4-phosphate cytidylyltransferase (EC 2.7.7.60), encoded by 879088.6.peg.253.
- 4-(cytidine 5-diphospho)-2-C-methyl-D-erythritol + ATP → 2-phospho-4-(cytidine 5-diphospho)-2-C-methyl-D-erythritol + ADP + proton in the cytosol. 4-(cytidine 5-diphospho)-2-C-methyl-D-erythritol kinase (EC 2.7.1.148), encoded by 879088.6.peg.205.
- 2-phospho-4-(cytidine 5-diphospho)-2-C-methyl-D-erythritol → 2-C-methyl-D-erythritol 2,4-cyclodiphosphate + CMP in the cytosol. 2-C-methyl-D-erythritol 2,4-cyclodiphosphate synthase (EC 4.6.1.12), encoded by 879088.6.peg.254.
- 2-C-methyl-D-erythritol 2,4-cyclodiphosphate + Nicotinamide adenine dinucleotide - reduced → 1-hydroxy-2-methyl-2-(E)-butenyl 4-diphosphate + Water + Nicotinamide adenine dinucleotide in the cytosol. 2C-methyl-D-erythritol 2,4 cyclodiphosphate dehydratase, encoded by 879088.6.peg.1462.
- 1-hydroxy-2-methyl-2-(E)-butenyl 4-diphosphate + proton + Nicotinamide adenine dinucleotide - reduced → Dimethylallyl diphosphate + Water + Nicotinamide adenine dinucleotide in the cytosol. 1-hydroxy-2-methyl-2-(E)-butenyl 4-diphosphate reductase (dmpp) (EC 1.17.1.2), encoded by 879088.6.peg.1472.
- 1-hydroxy-2-methyl-2-(E)-butenyl 4-diphosphate + proton + Nicotinamide adenine dinucleotide phosphate - reduced ⇌ Dimethylallyl diphosphate + Water + Nicotinamide adenine dinucleotide phosphate in the cytosol. 4-hydroxy-3-methylbut-2-enyl diphosphate reductase (NADP), reversible, encoded by 879088.6.peg.1472.
- 1-hydroxy-2-methyl-2-(E)-butenyl 4-diphosphate + proton + Nicotinamide adenine dinucleotide - reduced → Water + Isopentenyl diphosphate + Nicotinamide adenine dinucleotide in the cytosol. 1-hydroxy-2-methyl-2-(E)-butenyl 4-diphosphate reductase (ipdp) (EC 1.17.1.2), encoded by 879088.6.peg.1472.
- 2-trans,6-trans,10-trans-geranylgeranyl diphosphate(3-) + Isopentenyl diphosphate → all-trans-Pentaprenyl diphosphate + Diphosphate in the cytosol. geranylgeranyltranstransferase (EC 2.5.1.81), encoded by (879088.6.peg.2649 or 879088.6.peg.1957) or (879088.6.peg.2650 or 879088.6.peg.1955).
- Isopentenyl diphosphate + all-trans-Pentaprenyl diphosphate → all-trans-Hexaprenyl diphosphate + Diphosphate in the cytosol. trans-pentaprenyltranstransferase (EC 2.5.1.-), encoded by (879088.6.peg.2649 or 879088.6.peg.1957) or (879088.6.peg.2650 or 879088.6.peg.1955).
- all-trans-Hexaprenyl diphosphate + Isopentenyl diphosphate → all-trans-Heptaprenyl diphosphate + Diphosphate in the cytosol. trans-hexaprenyltranstransferase (EC 2.5.1.-), encoded by (879088.6.peg.2650 or 879088.6.peg.1955) and (879088.6.peg.2649 or 879088.6.peg.1957).
- all-trans-Heptaprenyl diphosphate + Isopentenyl diphosphate → all-trans-Octaprenyl diphosphate + Diphosphate in the cytosol. all-trans-Heptaprenyltransferase, no gene assigned.
- 7 Isopentenyl diphosphate + trans,trans,cis-Geranylgeranyl diphosphate → 7 Diphosphate + Undecaprenyl diphosphate in the cytosol. di-trans,poly-cis-Decaprenyl-diphosphate:isopentenyl-diphosphate, encoded by 879088.6.peg.1335.
- 1-hydroxy-2-methyl-2-(E)-butenyl 4-diphosphate + proton + Nicotinamide adenine dinucleotide phosphate - reduced → Water + Isopentenyl diphosphate + Nicotinamide adenine dinucleotide phosphate in the cytosol. isopentenyl-diphosphateNAD(P)+ oxidoreductase, encoded by 879088.6.peg.1472.

Genes: 879088.6.peg.205, 879088.6.peg.1472, 879088.6.peg.1337, 879088.6.peg.1386, 879088.6.peg.2649, 879088.6.peg.1957, 879088.6.peg.2650, 879088.6.peg.1955, 879088.6.peg.1335, 879088.6.peg.1462, 879088.6.peg.254, 879088.6.peg.253

Subsystem: Terpenoid backbone biosynthesis